Citrate cycle (TCA cycle) in an organism or community that the file does not name
Subsystem of bin20.fa_assembly.RAST.mdl (vicru93/Community-scale-metabolic-modelling-in-AD), a genome-scale metabolic model of an organism or community that the file does not name. It holds 7 reactions and 18 genes.
The model file names no subsystems; reactions are grouped by the subsystem or pathway that their identifiers have in BiGG, VMH, KEGG or MetaCyc, so a group may be only a fragment of its pathway.

reaction | equation | compartment | EC | gene rule | PMID
Pyruvate:carbon-dioxide ligase (ADP-forming) | ATP + Pyruvate + H2CO3 <-> ADP + Phosphate + Oxaloacetate + H+ | cytosol | 6.4.1.1 | bin20.fa_assembly.RAST.CDS.1460_mRNA and bin20.fa_assembly.RAST.CDS.1461_mRNA and bin20.fa_assembly.RAST.CDS.1460 and bin20.fa_assembly.RAST.CDS.1461 | -
(S)-malate:NAD+ oxidoreductase | NAD + L-Malate <-> NADH + Oxaloacetate + H+ | cytosol | 1.1.1.37, 1.1.1.299 | bin20.fa_assembly.RAST.CDS.1676_mRNA and bin20.fa_assembly.RAST.CDS.1676 | -
acetyl-CoA:oxaloacetate C-acetyltransferase (thioester-hydrolysing) | H2O + Acetyl-CoA + Oxaloacetate -> CoA + H+ + Citrate | cytosol | 2.3.3.16, 2.3.3.1, 4.1.3.7, 2.3.3.3 | bin20.fa_assembly.RAST.CDS.1482 and bin20.fa_assembly.RAST.CDS.1481_mRNA and bin20.fa_assembly.RAST.CDS.1482_mRNA and bin20.fa_assembly.RAST.CDS.1481 | -
citrate hydro-lyase (cis-aconitate-forming) | Citrate <-> H2O + cis-Aconitate | cytosol | 4.2.1.4, 4.2.1.3 | bin20.fa_assembly.RAST.CDS.1480 and bin20.fa_assembly.RAST.CDS.1480_mRNA | -
isocitrate hydro-lyase (cis-aconitate-forming) | Isocitrate <-> H2O + cis-Aconitate | cytosol | 4.2.1.3 | bin20.fa_assembly.RAST.CDS.1480 and bin20.fa_assembly.RAST.CDS.1480_mRNA | -
(S)-malate hydro-lyase (fumarate-forming) | L-Malate <-> H2O + Fumarate | cytosol | 4.2.1.2 | bin20.fa_assembly.RAST.CDS.1945 | -
2-oxoglutarate:ferredoxin oxidoreductase (decarboxylating) | CoA + 2-Oxoglutarate + 2 Oxidizedferredoxin -> CO2 + H+ + Succinyl-CoA + 2 Reducedferredoxin | cytosol | 1.2.7.3 | bin20.fa_assembly.RAST.CDS.2879 and bin20.fa_assembly.RAST.CDS.2877 and bin20.fa_assembly.RAST.CDS.1323 and bin20.fa_assembly.RAST.CDS.1322 and bin20.fa_assembly.RAST.CDS.2878 | -

Genes: bin20.fa_assembly.RAST.CDS.1460_mRNA, bin20.fa_assembly.RAST.CDS.1461_mRNA, bin20.fa_assembly.RAST.CDS.1460, bin20.fa_assembly.RAST.CDS.1461, bin20.fa_assembly.RAST.CDS.1676_mRNA, bin20.fa_assembly.RAST.CDS.1676, bin20.fa_assembly.RAST.CDS.1945, bin20.fa_assembly.RAST.CDS.1480, bin20.fa_assembly.RAST.CDS.1480_mRNA, bin20.fa_assembly.RAST.CDS.1482, bin20.fa_assembly.RAST.CDS.1481_mRNA, bin20.fa_assembly.RAST.CDS.1482_mRNA, bin20.fa_assembly.RAST.CDS.1481, bin20.fa_assembly.RAST.CDS.2879, bin20.fa_assembly.RAST.CDS.2877, bin20.fa_assembly.RAST.CDS.1323, bin20.fa_assembly.RAST.CDS.1322, bin20.fa_assembly.RAST.CDS.2878